One subsystem of sboModelWorkspacePostProteins (franciscozorrilla/Chalmers-iGEM2018), a genome-scale metabolic model of Saccharomyces cerevisiae S288C: 14 reactions and 13 genes.

1. 5-aminolevulinate synthase, EC 2.3.1.37
   H+ + L-glycine + succinyl-CoA -> 5-aminolevulinate + CO2 + CoA  (mitochondrion)
   Genes: HEM1

2. glutamyl-tRNA synthetase, EC 6.1.1.17
   ATP + L-glutamate + tRNA(Glu) -> AMP + diphosphate + Glu-tRNA(Glu)  (cytoplasm)
   Genes: GUS1

3. glutamyl-tRNA synthetase, EC 6.1.1.17
   ATP + L-glutamate + tRNA(Glu) -> AMP + diphosphate + Glu-tRNA(Glu)  (mitochondrion)
   Genes: MSE1

4. porphobilinogen synthase, EC 4.2.1.24
   2 5-aminolevulinate -> H+ + 2 H2O + porphobilinogen  (cytoplasm)
   Genes: HEM2

5. hydroxymethylbilane synthase, EC 2.5.1.61
   H2O + 4 porphobilinogen -> 4 ammonium + preuroporphyrinogen  (cytoplasm)
   Genes: HEM3

6. uroporphyrinogen-III synthase, EC 4.2.1.75
   preuroporphyrinogen -> H2O + uroporphyrinogen III  (cytoplasm)
   Genes: HEM4

7. uroporphyrinogen decarboxylase (uroporphyrinogen III), EC 4.1.1.37
   4 H+ + uroporphyrinogen III -> 4 CO2 + coproporphyrinogen III  (cytoplasm)
   Genes: HEM12

8. coproporphyrinogen oxidase (O2 required), EC 1.3.3.3
   coproporphyrinogen III + 2 H+ + oxygen -> 2 CO2 + 2 H2O + protoporphyrinogen  (cytoplasm)
   Genes: HEM13

9. uroporphyrinogen methyltransferase, EC 2.1.1.107
   2 S-adenosyl-L-methionine + uroporphyrinogen III -> H+ + precorrin-2 + 2 S-adenosyl-L-homocysteine  (cytoplasm)
   Genes: MET1

10. sirohydrochlorin dehydrogenase, EC 1.3.1.76, 4.99.1.4
   NAD + precorrin-2 -> H+ + NADH + sirohydrochlorin  (cytoplasm)
   Genes: MET8

11. sirohydrochlorin ferrochetalase, EC 1.3.1.76, 4.99.1.4
   iron(2+) + sirohydrochlorin -> 3 H+ + siroheme  (cytoplasm)
   Genes: MET8

12. protoporphyrinogen oxidase, EC 1.3.3.4
   3 oxygen + 2 protoporphyrinogen -> 6 H2O + 2 protoporphyrin  (mitochondrion)
   Genes: HEM14

13. ferrochelatase, EC 4.99.1.1
   iron(2+) + protoporphyrin -> ferroheme b + 2 H+  (mitochondrion)
   Genes: HEM15

14. Heme O synthase, EC 2.5.1.-
   farnesyl diphosphate + ferroheme b + H2O -> diphosphate + heme o  (mitochondrion)
   Genes: COX10

Genes: HEM1, HEM13, HEM15, GUS1, MSE1, COX10, HEM3, HEM2, HEM14, MET8, HEM12, MET1, HEM4

Subsystem: Porphyrin and chlorophyll metabolism